One subsystem of Lactobacillus rhamnosus strain 541_LRHA (Tjmoutinho/Lactobacillus), a genome-scale metabolic model of Lacticaseibacillus rhamnosus: 9 reactions and 10 genes.
The model file names no subsystems; reactions are grouped by the subsystem or pathway that their identifiers have in BiGG, VMH, KEGG or MetaCyc, so a group may be only a fragment of its pathway.

reaction | equation | compartment | EC | gene rule | PMID
ATP:(R)-mevalonate 5-phosphotransferase | ATP + Mevalonic acid <-> ADP + H+ + 5-phosphomevalonate | cytosol | 2.7.1.36 | 47715__SBML_DOTkSBML_DOT__peg_._2107 | -
ATP:(R)-5-phosphomevalonate phosphotransferase | ATP + H+ + 5-phosphomevalonate <-> ADP + 5-diphosphomevalonate | cytosol | 2.7.4.2 | 47715__SBML_DOTkSBML_DOT__peg_._1308 | -
ATP:(R)-5-diphosphomevalonate carboxy-lyase (adding ATP; isopentenyl-diphosphate-forming) | ATP + 5-diphosphomevalonate -> ADP + Phosphate + CO2 + Isopentenyldiphosphate | cytosol | 4.1.1.33 | 47715__SBML_DOTkSBML_DOT__peg_._2108 | -
trans,trans-Farnesyl-diphosphate:isopentenyl-diphosphate farnesyltranstransferase | Isopentenyldiphosphate + Farnesyldiphosphate -> PPi + H+ + Geranylgeranyl diphosphate | cytosol | 2.5.1.29 | (47715__SBML_DOTkSBML_DOT__peg_._1583 or 47715__SBML_DOTkSBML_DOT__peg_._2335) or 47715__SBML_DOTkSBML_DOT__peg_._2336 | -
Isopentenyl-diphosphate delta3-delta2-isomerase | Isopentenyldiphosphate <-> DMAPP | cytosol | 5.3.3.2 | 47715__SBML_DOTkSBML_DOT__peg_._2109 | -
Dimethylallyl-diphosphate:isopentenyl-diphosphate | Isopentenyldiphosphate + DMAPP -> PPi + H+ + Geranyldiphosphate | cytosol | 2.5.1.1 | 47715__SBML_DOTkSBML_DOT__peg_._456 | -
Geranyl-diphosphate:isopentenyl-diphosphate geranyltrans-transferase | Isopentenyldiphosphate + Geranyldiphosphate -> PPi + H+ + Farnesyldiphosphate | cytosol | 2.5.1.10 | 47715__SBML_DOTkSBML_DOT__peg_._456 or 47715__SBML_DOTkSBML_DOT__peg_._456 | -
Undecaprenyl diphosphate synthase | 8 Isopentenyldiphosphate + Farnesyldiphosphate <-> 8 PPi + 8 H+ + Bactoprenyl diphosphate | cytosol | 2.5.1.31 | 47715__SBML_DOTkSBML_DOT__peg_._513 | -
(R)-Mevalonate:NAD+ oxidoreductase (CoA-acetylating) | 2 NAD + CoA + Mevalonic acid <-> 2 NADH + 2 H+ + HMG-CoA | cytosol | 1.1.1.88 | 47715__SBML_DOTkSBML_DOT__peg_._970 | -

Subsystem: Terpenoid backbone biosynthesis